# Lysine degradation - Brevundimonas sp. NIBR11
KEGG pathway bren00310
Organism: Brevundimonas sp. NIBR11 (Prokaryotes > Bacteria > Alphaproteobacteria > Brevundimonas)
Genes are placed on KEGG's reference pathway by orthology. The organism may not use every step.
Only part of this genome's gene assignments is listed here.
Class: Metabolism > Amino acid metabolism

[Reactions]
* 5-Oxopentanoate <=> Glutarate. 5-Oxopentanoate + NAD+ + H2O <=> Glutarate + NADH + H+ (R02401, EC 1.2.1.20). Catalysed by succinate-semialdehyde dehydrogenase / glutarate-semialdehyde dehydrogenase: davD (KKHFBJBL_03113).
* Glutarate => Glutaryl-CoA. Glutarate + Succinyl-CoA <=> Glutaryl-CoA + Succinate (R13035, EC 2.8.3.-). Catalysed by glutaryl-CoA transferase: yfdE (KKHFBJBL_02739).
* Glutaryl-CoA => Crotonoyl-CoA. Glutaryl-CoA + Electron-transferring flavoprotein <=> Crotonoyl-CoA + Reduced electron-transferring flavoprotein + CO2 (R02488, EC 1.3.8.6). Catalysed by glutaryl-CoA dehydrogenase: acdA_2 (KKHFBJBL_02741).
* Crotonoyl-CoA => (S)-3-Hydroxybutanoyl-CoA. (S)-3-Hydroxybutanoyl-CoA <=> Crotonoyl-CoA + H2O (R03026, EC 4.2.1.17). Catalysed by 3-hydroxyacyl-CoA dehydrogenase / enoyl-CoA hydratase / 3-hydroxybutyryl-CoA epimerase: fadJ (KKHFBJBL_02615).
* (S)-3-Hydroxybutanoyl-CoA <=> Acetoacetyl-CoA. (S)-3-Hydroxybutanoyl-CoA + NAD+ <=> Acetoacetyl-CoA + NADH + H+ (R01975, EC 1.1.1.35). Catalysed by 3-hydroxyacyl-CoA dehydrogenase / enoyl-CoA hydratase / 3-hydroxybutyryl-CoA epimerase: fadJ.
* Acetoacetyl-CoA => Acetyl-CoA. 2 Acetyl-CoA <=> CoA + Acetoacetyl-CoA (R00238, EC 2.3.1.9). Catalysed by acetyl-CoA C-acetyltransferase: KKHFBJBL_00382, fadA_3 (KKHFBJBL_00389), thlA (KKHFBJBL_01131).
* L-2-Aminoadipate 6-semialdehyde <=> L-2-Aminoadipate (R13037). Catalysed by L-aminoadipate-semialdehyde dehydrogenase: gabD (KKHFBJBL_02365).
* [Dihydrolipoyllysine-residue succinyltransferase] S-glutaryldihydrolipoyllysine => Glutaryl-CoA. Glutaryl-CoA + Enzyme N6-(dihydrolipoyl)lysine <=> CoA + [Dihydrolipoyllysine-residue succinyltransferase] S-glutaryldihydrolipoyllysine (R02571, EC 2.3.1.61). Catalysed by 2-oxoglutarate dehydrogenase E2 component (dihydrolipoamide succinyltransferase): KKHFBJBL_02778.
* Enzyme N6-(dihydrolipoyl)lysine => Enzyme N6-(lipoyl)lysine. Enzyme N6-(dihydrolipoyl)lysine + NAD+ <=> Enzyme N6-(lipoyl)lysine + NADH + H+ (R07618, EC 1.8.1.4). Catalysed by dihydrolipoyl dehydrogenase: lpdV (KKHFBJBL_02625).
* D-Lysine <=> 6-Amino-2-oxohexanoate. D-Lysine + 2-Oxo acid <=> 6-Amino-2-oxohexanoate + D-Amino acid (R02851, EC 2.6.1.21). Catalysed by D-alanine transaminase: dat (KKHFBJBL_01350).
